1319.3 (emmamglass/Bacterial_Pathogens_GENRE_Database): Thiamine metabolism
Organism: Streptococcus sp. 'group B'
8 reactions and 7 genes.
The model file names no subsystems; reactions are grouped by the subsystem or pathway that their identifiers have in BiGG, VMH, KEGG or MetaCyc, so a group may be only a fragment of its pathway.
The model names genes by KEGG entries, such as sag:SAG0840. These are probably homologs, not this organism's own genes.

reaction | equation | compartment | EC | gene rule | PMID
Hydroxymethylpyrimidine Kinase (Phosphorylating) | Toxopyrimidine + ATP <=> ADP + H+ + 4-Amino-5-phosphomethyl-2-methylpyrimidine | cytosol | 2.7.1.49 | sag:SAG0840 | -
Hydroxymethylpyrimidine Phosphokinase | 4-Amino-5-phosphomethyl-2-methylpyrimidine + ATP <=> 4-Amino-2-methyl-5-diphosphomethylpyrimidine + ADP | cytosol | 2.7.4.7 | sag:SAG0840 | -
Tmp-Ppase | 4-Methyl-5--2-phosphoethyl-thiazole + H+ + 4-Amino-2-methyl-5-diphosphomethylpyrimidine <=> Thiamine phosphate + PPi | cytosol | 2.5.1.3 | sagt:GBSCOH1_0767 | -
Rxnqt-4191.D | H2O + Thiamine phosphate => Phosphate + H+ + Thiamin | cytosol | 3.1.3.-, 3.1.3.100, 3.1.3.2 | sagt:GBSCOH1_1623 or psuu:Psuf_007680 | -
Thiamine Pyrophosphokinase | Thiamin + ATP <=> AMP + TPP + H+ | cytosol | 2.7.6.2 | sag:SAG1775 | -
Thiamin Diphosphate Phosphohydrolase | H2O + TPP <=> Phosphate + H+ + Thiamine phosphate | cytosol | 3.6.1.15 | sagt:GBSCOH1_1623 or psuu:Psuf_007680 | -
Hydroxyethylthiazole Kinase | 4-Methyl-5--2-hydroxyethyl-thiazole + ATP <=> ADP + H+ + 4-Methyl-5--2-phosphoethyl-thiazole | cytosol | 2.7.1.50 | sagt:GBSCOH1_0766 | -
Thiamin Hydrolase | Toxopyrimidine + 4-Methyl-5--2-hydroxyethyl-thiazole => H2O + Thiamin | cytosol | 3.5.99.2 | sagt:GBSCOH1_0764 | -

Genes: sag:SAG0840, sagt:GBSCOH1_0767, sag:SAG1775, sagt:GBSCOH1_1623, psuu:Psuf_007680, sagt:GBSCOH1_0766, sagt:GBSCOH1_0764